AGORA2 Cutibacterium acnes HL030PA1: Alanine and aspartate metabolism
Organism: Cutibacterium acnes HL030PA1
12 reactions and 14 genes.

reaction | equation | compartment | EC | gene rule | PMID
L-alanine dehydrogenase | L-alanine + H2O + NAD+ → H+ + NADH + Ammonium + Pyruvate | cytosol | 1.4.1.1 | 765103.3.603.peg or 765103.3.1249.peg | -
Alanine dehydrogenase (EC 1.4.1.1) | L-alanine + H2O + NAD+ ⇌ H+ + NADH + Ammonium + Pyruvate | cytosol | 1.4.1.1 | - | -
Alanine Racemase | L-alanine ⇌ D-alanine | cytosol | 5.1.1.1 | 765103.3.591.peg | -
D-alanine--D-alanine ligase (EC 6.3.2.4) | 2 D-alanine + ATP → ADP + D-Alanyl-D-alanine + H+ + phosphate | cytosol | 6.3.2.4 | - | -
N-Acetyl-L-Aspartate Amidohydrolase | N-acetyl-L-aspartate(2-) + H2O → Acetate + L-aspartate | cytosol | 3.5.1.15 | WP_002531415.1 or HMPREF9601_RS00625 | -
Argininosuccinate Synthase | L-aspartate + ATP + L-citrulline → AMP + N(omega)-(L-Arginino)succinate + H+ + Diphosphate | cytosol | 6.3.4.5 | 765103.3.1283_23.peg | -
Argininosuccinate Lyase | N(omega)-(L-Arginino)succinate ⇌ L-arginine + Fumarate | cytosol | 4.3.2.1 | 765103.3.1957_26.peg or 765103.3.83_25.peg | -
Asparagine Synthase (Glutamine-Hydrolysing) | L-aspartate + ATP + L-glutamine + H2O → AMP + L-asparagine + L-glutamate + H+ + Diphosphate | cytosol | 6.3.5.4 | - | -
L-Asparagine:hydroxylamine gamma-aspartyltransferase | L-asparagine + H+ + Hydroxylamine ⇌ L-Aspartylhydroxamate + Ammonium | cytosol | - | WP_002516561.1 or WP_032496544.1 | -
L-Asparagine Amidohydrolase / Cyanoamino Acid Metabolism / Nitrogen Metabolism Ec:3.5.1.1 Ec:3.5.1.38 | L-asparagine + H2O → L-aspartate + Ammonium | cytosol | 3.5.1.38 | 765103.3.1501_16.peg | -
L-aspartase | L-aspartate → Fumarate + Ammonium | cytosol | 4.3.1.1 | HMPREF9601_RS09145 or WP_008598552.1 | -
Aspartate Transaminase | 2-Oxoglutarate + L-aspartate ⇌ L-glutamate + Oxaloacetate | cytosol | 2.6.1.1 | 765103.3.2454.peg | -

Genes: 765103.3.603.peg, 765103.3.1249.peg, 765103.3.591.peg, 765103.3.1957_26.peg, 765103.3.83_25.peg, 765103.3.1283_23.peg, HMPREF9601_RS09145, WP_008598552.1, 765103.3.2454.peg, WP_002516561.1, WP_032496544.1, WP_002531415.1, HMPREF9601_RS00625, 765103.3.1501_16.peg